Tyrosine metabolism in an organism or community that the file does not name
Subsystem of Model Exported from COBRA Toolbox (emilpaulitz/PCM), a genome-scale metabolic model of an organism or community that the file does not name. It holds 7 reactions and 17 genes.

1. 1,2-benzenediol:oxygen oxidoreductase (R00031), EC 1.10.3.1, 1.14.18.1
   O2, oxygen + 2 L-Tyrosine → 2 3,4-Dihydroxy-L-phenylalanine  (chloroplast)
   Genes: LOC102604380 or PPO

2. 3,4-dihydroxy-L-phenylalanine:oxygen oxidoreductase (R00045), EC 1.10.3.1, 1.14.18.1
   O2, oxygen + 2 3,4-Dihydroxy-L-phenylalanine → 2 H2O, water + 2 Dopaquinone  (chloroplast)
   Genes: LOC102604380 or PPO

3. L-Tyrosine,L-dopa:oxygen oxidoreductase (R02078), EC 1.10.3.1, 1.14.18.1
   O2, oxygen + L-Tyrosine ⇌ H2O, water + Dopaquinone  (chloroplast)
   Genes: LOC102604380 or PPO

4. succinate-semialdehyde:NAD+ oxidoreductase (R00713), EC 1.2.1.16, 1.2.1.24
   H2O, water + NAD+ + Succinate semialdehyde → NADH + H+, proton + Succinate  (chloroplast)
   Genes: Potri.016G102000 or Potri.010G174000 or Potri.008G081900
   Note: Evidence and GPR from Uniprot or BRENDA

5. 4-hydroxyphenylethanol:NAD+ oxidoreductase (R04304), EC 1.1.1.90
   NADH + H+, proton + 4-Hydroxyphenylacetaldehyde → NAD+ + 4-Hydroxyphenylethanol  (chloroplast)
   Genes: lcl_NW_006238953.1_prot_XP_006341752.1_4697 or lcl_NW_006239017.1_prot_XP_006347406.1_11767
   Note: Evidence and GPR from Uniprot or BRENDA

6. 4-fumarylacetoacetate fumarylhydrolase (R01364), EC 3.7.1.2
   2 H+, proton + Fumarate + Acetoacetate → H2O, water + 4-Fumarylacetoacetate  (chloroplast)
   Genes: GRMZM2G177937_T02.CDS or GRMZM2G177937_T01.CDS or GRMZM2G177937_T03.CDS or GRMZM2G088305_T01.CDS or GRMZM2G029566_T02.CDS or GRMZM2G093359_T02.CDS or GRMZM2G029566_T01.CDS or GRMZM2G093359_T01.CDS or GRMZM2G029566_T03.CDS
   Note: Evidence and GPR from Uniprot or BRENDA

7. L-dopachrome delta7-delta2-isomerase (R03673), EC 5.3.3.12
   L-Dopachrome → 5,6-Dihydroxyindole-2-carboxylate  (chloroplast)
   Genes: lcl_NW_006239368.1_prot_NP_001275218.1_31952
   Note: Evidence and GPR from Uniprot or BRENDA

Genes: LOC102604380, PPO, lcl_NW_006239368.1_prot_NP_001275218.1_31952, lcl_NW_006238953.1_prot_XP_006341752.1_4697, lcl_NW_006239017.1_prot_XP_006347406.1_11767, GRMZM2G177937_T02.CDS, GRMZM2G177937_T01.CDS, GRMZM2G177937_T03.CDS, GRMZM2G088305_T01.CDS, GRMZM2G029566_T02.CDS, GRMZM2G093359_T02.CDS, GRMZM2G029566_T01.CDS, GRMZM2G093359_T01.CDS, GRMZM2G029566_T03.CDS, Potri.016G102000, Potri.010G174000, Potri.008G081900